Transport, intercellular in an organism or community that the file does not name
Subsystem of pairedModel_B2R09_Kbase.sbml_5D01_Kbase (ashi198/FBA_analysis), a genome-scale metabolic model of an organism or community that the file does not name. It holds 179 reactions.
The model file names no subsystems; reactions are grouped by the subsystem or pathway that their identifiers have in BiGG, VMH, KEGG or MetaCyc, so a group may be only a fragment of its pathway.

reaction | equation | compartment | EC | gene rule | PMID
B2R09_Kbase.sbml_IEX_cpd00067[u]tr | H plus [extracellular space] ⇌ H+ [compartment u] | several | - | - | -
B2R09_Kbase.sbml_IEX_cpd00106[u]tr | Fumarate [extracellular space] ⇌ Fumarate [compartment u] | several | - | - | -
5D01_Kbase.sbml_IEX_cpd00106[u]tr | Fumarate [extracellular space] ⇌ Fumarate [compartment u] | several | - | - | -
B2R09_Kbase.sbml_IEX_cpd00064[u]tr | Ornithine [extracellular space] ⇌ Ornithine [compartment u] | several | - | - | -
5D01_Kbase.sbml_IEX_cpd00064[u]tr | Ornithine [extracellular space] ⇌ Ornithine [compartment u] | several | - | - | -
B2R09_Kbase.sbml_IEX_cpd00036[u]tr | Succinate [extracellular space] ⇌ Succinate [compartment u] | several | - | - | -
5D01_Kbase.sbml_IEX_cpd00036[u]tr | Succinate [extracellular space] ⇌ Succinate [compartment u] | several | - | - | -
B2R09_Kbase.sbml_IEX_cpd04097[u]tr | Pb [extracellular space] ⇌ Pb [compartment u] | several | - | - | -
5D01_Kbase.sbml_IEX_cpd04097[u]tr | Pb [extracellular space] ⇌ Pb [compartment u] | several | - | - | -
B2R09_Kbase.sbml_IEX_cpd11585[u]tr | L alanylglycine [extracellular space] ⇌ L-alanylglycine [compartment u] | several | - | - | -
B2R09_Kbase.sbml_IEX_cpd11582[u]tr | ala L Thr L [extracellular space] ⇌ ala-L-Thr-L [compartment u] | several | - | - | -
B2R09_Kbase.sbml_IEX_cpd00012[u]tr | PPi [extracellular space] ⇌ PPi [compartment u] | several | - | - | -
B2R09_Kbase.sbml_IEX_cpd11586[u]tr | ala L glu L [extracellular space] ⇌ ala-L-glu-L [compartment u] | several | - | - | -
B2R09_Kbase.sbml_IEX_cpd01012[u]tr | Cd2 plus [extracellular space] ⇌ Cd2+ [compartment u] | several | - | - | -
5D01_Kbase.sbml_IEX_cpd01012[u]tr | Cd2 plus [extracellular space] ⇌ Cd2+ [compartment u] | several | - | - | -
B2R09_Kbase.sbml_IEX_cpd00080[u]tr | Glycerol 3 phosphate [extracellular space] ⇌ Glycerol-3-phosphate [compartment u] | several | - | - | -
B2R09_Kbase.sbml_IEX_cpd00001[u]tr | H2O [extracellular space] ⇌ H2O [compartment u] | several | - | - | -
B2R09_Kbase.sbml_IEX_cpd00058[u]tr | Cu2 plus [extracellular space] ⇌ Cu2+ [compartment u] | several | - | - | -
5D01_Kbase.sbml_IEX_cpd00058[u]tr | Cu2 plus [extracellular space] ⇌ Cu2+ [compartment u] | several | - | - | -
B2R09_Kbase.sbml_IEX_cpd00107[u]tr | L Leucine [extracellular space] ⇌ L-Leucine [compartment u] | several | - | - | -
5D01_Kbase.sbml_IEX_cpd00107[u]tr | L Leucine [extracellular space] ⇌ L-Leucine [compartment u] | several | - | - | -
B2R09_Kbase.sbml_IEX_cpd01017[u]tr | Cys Gly [extracellular space] ⇌ Cys-Gly [compartment u] | several | - | - | -
5D01_Kbase.sbml_IEX_cpd01017[u]tr | Cys Gly [extracellular space] ⇌ Cys-Gly [compartment u] | several | - | - | -
B2R09_Kbase.sbml_IEX_cpd00013[u]tr | NH3 [extracellular space] ⇌ NH3 [compartment u] | several | - | - | -
B2R09_Kbase.sbml_IEX_cpd00051[u]tr | L Arginine [extracellular space] ⇌ L-Arginine [compartment u] | several | - | - | -
5D01_Kbase.sbml_IEX_cpd00051[u]tr | L Arginine [extracellular space] ⇌ L-Arginine [compartment u] | several | - | - | -
B2R09_Kbase.sbml_IEX_cpd00244[u]tr | Ni2 plus [extracellular space] ⇌ Ni2+ [compartment u] | several | - | - | -
5D01_Kbase.sbml_IEX_cpd00244[u]tr | Ni2 plus [extracellular space] ⇌ Ni2+ [compartment u] | several | - | - | -
B2R09_Kbase.sbml_IEX_cpd00205[u]tr | K plus [extracellular space] ⇌ K+ [compartment u] | several | - | - | -
B2R09_Kbase.sbml_IEX_cpd11591[u]tr | Gly Met [extracellular space] ⇌ Gly-Met [compartment u] | several | - | - | -
B2R09_Kbase.sbml_IEX_cpd00009[u]tr | Phosphate [extracellular space] ⇌ Phosphate [compartment u] | several | - | - | -
B2R09_Kbase.sbml_IEX_cpd00034[u]tr | Zn2 plus [extracellular space] ⇌ Zn2+ [compartment u] | several | - | - | -
5D01_Kbase.sbml_IEX_cpd00034[u]tr | Zn2 plus [extracellular space] ⇌ Zn2+ [compartment u] | several | - | - | -
B2R09_Kbase.sbml_IEX_cpd00119[u]tr | L Histidine [extracellular space] ⇌ L-Histidine [compartment u] | several | - | - | -
5D01_Kbase.sbml_IEX_cpd00119[u]tr | L Histidine [extracellular space] ⇌ L-Histidine [compartment u] | several | - | - | -
B2R09_Kbase.sbml_IEX_cpd11593[u]tr | ala L asp L [extracellular space] ⇌ ala-L-asp-L [compartment u] | several | - | - | -
B2R09_Kbase.sbml_IEX_cpd00210[u]tr | Taurine [extracellular space] ⇌ Taurine [compartment u] | several | - | - | -
5D01_Kbase.sbml_IEX_cpd00210[u]tr | Taurine [extracellular space] ⇌ Taurine [compartment u] | several | - | - | -
B2R09_Kbase.sbml_IEX_cpd15605[u]tr | Gly Phe [extracellular space] ⇌ Gly-Phe [compartment u] | several | - | - | -
B2R09_Kbase.sbml_IEX_cpd00264[u]tr | Spermidine [extracellular space] ⇌ Spermidine [compartment u] | several | - | - | -
5D01_Kbase.sbml_IEX_cpd00264[u]tr | Spermidine [extracellular space] ⇌ Spermidine [compartment u] | several | - | - | -
B2R09_Kbase.sbml_IEX_cpd00035[u]tr | L Alanine [extracellular space] ⇌ L-Alanine [compartment u] | several | - | - | -
5D01_Kbase.sbml_IEX_cpd00035[u]tr | L Alanine [extracellular space] ⇌ L-Alanine [compartment u] | several | - | - | -
B2R09_Kbase.sbml_IEX_cpd08306[u]tr | Butyro betaine [extracellular space] ⇌ Butyro-betaine [compartment u] | several | - | - | -
5D01_Kbase.sbml_IEX_cpd08306[u]tr | Butyro betaine [extracellular space] ⇌ Butyro-betaine [compartment u] | several | - | - | -
B2R09_Kbase.sbml_IEX_cpd15603[u]tr | Gly Cys [extracellular space] ⇌ Gly-Cys [compartment u] | several | - | - | -
B2R09_Kbase.sbml_IEX_cpd00039[u]tr | L Lysine [extracellular space] ⇌ L-Lysine [compartment u] | several | - | - | -
5D01_Kbase.sbml_IEX_cpd00039[u]tr | L Lysine [extracellular space] ⇌ L-Lysine [compartment u] | several | - | - | -
B2R09_Kbase.sbml_IEX_cpd00118[u]tr | Putrescine [extracellular space] ⇌ Putrescine [compartment u] | several | - | - | -
5D01_Kbase.sbml_IEX_cpd00118[u]tr | Putrescine [extracellular space] ⇌ Putrescine [compartment u] | several | - | - | -
B2R09_Kbase.sbml_IEX_cpd11580[u]tr | Gly Gln [extracellular space] ⇌ Gly-Gln [compartment u] | several | - | - | -
B2R09_Kbase.sbml_IEX_cpd01262[u]tr | Amylotriose [extracellular space] ⇌ Amylotriose [compartment u] | several | - | - | -
B2R09_Kbase.sbml_IEX_cpd00137[u]tr | Citrate [extracellular space] ⇌ Citrate [compartment u] | several | - | - | -
5D01_Kbase.sbml_IEX_cpd00137[u]tr | Citrate [extracellular space] ⇌ Citrate [compartment u] | several | - | - | -
B2R09_Kbase.sbml_IEX_cpd10516[u]tr | fe3 [extracellular space] ⇌ fe3 [compartment u] | several | - | - | -
5D01_Kbase.sbml_IEX_cpd10516[u]tr | fe3 [extracellular space] ⇌ fe3 [compartment u] | several | - | - | -
B2R09_Kbase.sbml_IEX_cpd00132[u]tr | L Asparagine [extracellular space] ⇌ L-Asparagine [compartment u] | several | - | - | -
5D01_Kbase.sbml_IEX_cpd00132[u]tr | L Asparagine [extracellular space] ⇌ L-Asparagine [compartment u] | several | - | - | -
B2R09_Kbase.sbml_IEX_cpd00028[u]tr | Heme [extracellular space] ⇌ Heme [compartment u] | several | - | - | -
5D01_Kbase.sbml_IEX_cpd00028[u]tr | Heme [extracellular space] ⇌ Heme [compartment u] | several | - | - | -
B2R09_Kbase.sbml_IEX_cpd00117[u]tr | D Alanine [extracellular space] ⇌ D-Alanine [compartment u] | several | - | - | -
5D01_Kbase.sbml_IEX_cpd00117[u]tr | D Alanine [extracellular space] ⇌ D-Alanine [compartment u] | several | - | - | -
B2R09_Kbase.sbml_IEX_cpd00041[u]tr | L Aspartate [extracellular space] ⇌ L-Aspartate [compartment u] | several | - | - | -
5D01_Kbase.sbml_IEX_cpd00041[u]tr | L Aspartate [extracellular space] ⇌ L-Aspartate [compartment u] | several | - | - | -
B2R09_Kbase.sbml_IEX_cpd00033[u]tr | Glycine [extracellular space] ⇌ Glycine [compartment u] | several | - | - | -
5D01_Kbase.sbml_IEX_cpd00033[u]tr | Glycine [extracellular space] ⇌ Glycine [compartment u] | several | - | - | -
B2R09_Kbase.sbml_IEX_cpd00971[u]tr | Na plus [extracellular space] ⇌ Na+ [compartment u] | several | - | - | -
B2R09_Kbase.sbml_IEX_cpd00254[u]tr | Mg [extracellular space] ⇌ Mg [compartment u] | several | - | - | -
5D01_Kbase.sbml_IEX_cpd00254[u]tr | Mg [extracellular space] ⇌ Mg [compartment u] | several | - | - | -
B2R09_Kbase.sbml_IEX_cpd00179[u]tr | Maltose [extracellular space] ⇌ Maltose [compartment u] | several | - | - | -
5D01_Kbase.sbml_IEX_cpd00179[u]tr | Maltose [extracellular space] ⇌ Maltose [compartment u] | several | - | - | -
B2R09_Kbase.sbml_IEX_cpd00023[u]tr | L Glutamate [extracellular space] ⇌ L-Glutamate [compartment u] | several | - | - | -
5D01_Kbase.sbml_IEX_cpd00023[u]tr | L Glutamate [extracellular space] ⇌ L-Glutamate [compartment u] | several | - | - | -
B2R09_Kbase.sbml_IEX_cpd00540[u]tr | BET [extracellular space] ⇌ BET [compartment u] | several | - | - | -
5D01_Kbase.sbml_IEX_cpd00540[u]tr | BET [extracellular space] ⇌ BET [compartment u] | several | - | - | -
B2R09_Kbase.sbml_IEX_cpd15606[u]tr | Gly Tyr [extracellular space] ⇌ Gly-Tyr [compartment u] | several | - | - | -
B2R09_Kbase.sbml_IEX_cpd00149[u]tr | Co2 plus [extracellular space] ⇌ Co2+ [compartment u] | several | - | - | -
5D01_Kbase.sbml_IEX_cpd00149[u]tr | Co2 plus [extracellular space] ⇌ Co2+ [compartment u] | several | - | - | -
B2R09_Kbase.sbml_IEX_cpd00129[u]tr | L Proline [extracellular space] ⇌ L-Proline [compartment u] | several | - | - | -
5D01_Kbase.sbml_IEX_cpd00129[u]tr | L Proline [extracellular space] ⇌ L-Proline [compartment u] | several | - | - | -
B2R09_Kbase.sbml_IEX_cpd04099[u]tr | Phosphonate [extracellular space] ⇌ Phosphonate [compartment u] | several | - | - | -
5D01_Kbase.sbml_IEX_cpd04099[u]tr | Phosphonate [extracellular space] ⇌ Phosphonate [compartment u] | several | - | - | -
B2R09_Kbase.sbml_IEX_cpd11597[u]tr | ARSENOBETAINE [extracellular space] ⇌ ARSENOBETAINE [compartment u] | several | - | - | -
5D01_Kbase.sbml_IEX_cpd11597[u]tr | ARSENOBETAINE [extracellular space] ⇌ ARSENOBETAINE [compartment u] | several | - | - | -
B2R09_Kbase.sbml_IEX_cpd00531[u]tr | Hg2 plus [extracellular space] ⇌ Hg2+ [compartment u] | several | - | - | -
5D01_Kbase.sbml_IEX_cpd00531[u]tr | Hg2 plus [extracellular space] ⇌ Hg2+ [compartment u] | several | - | - | -
B2R09_Kbase.sbml_IEX_cpd11583[u]tr | Ala Leu [extracellular space] ⇌ Ala-Leu [compartment u] | several | - | - | -
B2R09_Kbase.sbml_IEX_cpd11589[u]tr | gly asp L [extracellular space] ⇌ gly-asp-L [compartment u] | several | - | - | -
B2R09_Kbase.sbml_IEX_cpd08305[u]tr | crotonobetaine [extracellular space] ⇌ crotonobetaine [compartment u] | several | - | - | -
5D01_Kbase.sbml_IEX_cpd08305[u]tr | crotonobetaine [extracellular space] ⇌ crotonobetaine [compartment u] | several | - | - | -
B2R09_Kbase.sbml_IEX_cpd11588[u]tr | gly pro L [extracellular space] ⇌ gly-pro-L [compartment u] | several | - | - | -
B2R09_Kbase.sbml_IEX_cpd00048[u]tr | Sulfate [extracellular space] ⇌ Sulfate [compartment u] | several | - | - | -
5D01_Kbase.sbml_IEX_cpd00048[u]tr | Sulfate [extracellular space] ⇌ Sulfate [compartment u] | several | - | - | -
B2R09_Kbase.sbml_IEX_cpd01329[u]tr | Maltohexaose [extracellular space] ⇌ Maltohexaose [compartment u] | several | - | - | -
B2R09_Kbase.sbml_IEX_cpd15604[u]tr | Gly Leu [extracellular space] ⇌ Gly-Leu [compartment u] | several | - | - | -
B2R09_Kbase.sbml_IEX_cpd00322[u]tr | L Isoleucine [extracellular space] ⇌ L-Isoleucine [compartment u] | several | - | - | -
5D01_Kbase.sbml_IEX_cpd00322[u]tr | L Isoleucine [extracellular space] ⇌ L-Isoleucine [compartment u] | several | - | - | -
B2R09_Kbase.sbml_IEX_cpd00104[u]tr | BIOT [extracellular space] ⇌ BIOT [compartment u] | several | - | - | -
5D01_Kbase.sbml_IEX_cpd00104[u]tr | BIOT [extracellular space] ⇌ BIOT [compartment u] | several | - | - | -
B2R09_Kbase.sbml_IEX_cpd00007[u]tr | O2 [extracellular space] ⇌ O2 [compartment u] | several | - | - | -
B2R09_Kbase.sbml_IEX_cpd00098[u]tr | Choline [extracellular space] ⇌ Choline [compartment u] | several | - | - | -
5D01_Kbase.sbml_IEX_cpd00098[u]tr | Choline [extracellular space] ⇌ Choline [compartment u] | several | - | - | -
B2R09_Kbase.sbml_IEX_cpd11592[u]tr | gly glu L [extracellular space] ⇌ gly-glu-L [compartment u] | several | - | - | -
B2R09_Kbase.sbml_IEX_cpd11587[u]tr | Ala Gln [extracellular space] ⇌ Ala-Gln [compartment u] | several | - | - | -
B2R09_Kbase.sbml_IEX_cpd00053[u]tr | L Glutamine [extracellular space] ⇌ L-Glutamine [compartment u] | several | - | - | -
5D01_Kbase.sbml_IEX_cpd00053[u]tr | L Glutamine [extracellular space] ⇌ L-Glutamine [compartment u] | several | - | - | -
B2R09_Kbase.sbml_IEX_cpd11590[u]tr | met L ala L [extracellular space] ⇌ met-L-ala-L [compartment u] | several | - | - | -
B2R09_Kbase.sbml_IEX_cpd00156[u]tr | L Valine [extracellular space] ⇌ L-Valine [compartment u] | several | - | - | -
5D01_Kbase.sbml_IEX_cpd00156[u]tr | L Valine [extracellular space] ⇌ L-Valine [compartment u] | several | - | - | -
B2R09_Kbase.sbml_IEX_cpd11581[u]tr | gly asn L [extracellular space] ⇌ gly-asn-L [compartment u] | several | - | - | -
B2R09_Kbase.sbml_IEX_cpd00116[u]tr | Methanol [extracellular space] ⇌ Methanol [compartment u] | several | - | - | -
5D01_Kbase.sbml_IEX_cpd00116[u]tr | Methanol [extracellular space] ⇌ Methanol [compartment u] | several | - | - | -
B2R09_Kbase.sbml_IEX_cpd11584[u]tr | Ala His [extracellular space] ⇌ Ala-His [compartment u] | several | - | - | -
B2R09_Kbase.sbml_IEX_cpd00305[u]tr | Thiamin [extracellular space] ⇌ Thiamin [compartment u] | several | - | - | -
5D01_Kbase.sbml_IEX_cpd00305[u]tr | Thiamin [extracellular space] ⇌ Thiamin [compartment u] | several | - | - | -
B2R09_Kbase.sbml_IEX_cpd00011[u]tr | CO2 [extracellular space] ⇌ CO2 [compartment u] | several | - | - | -
B2R09_Kbase.sbml_IEX_cpd15574[u]tr | tungstate [extracellular space] ⇌ tungstate [compartment u] | several | - | - | -
5D01_Kbase.sbml_IEX_cpd15574[u]tr | tungstate [extracellular space] ⇌ tungstate [compartment u] | several | - | - | -
B2R09_Kbase.sbml_IEX_cpd00731[u]tr | Ala [extracellular space] ⇌ Ala-Ala [compartment u] | several | - | - | -
5D01_Kbase.sbml_IEX_cpd00731[u]tr | Ala [extracellular space] ⇌ Ala-Ala [compartment u] | several | - | - | -
B2R09_Kbase.sbml_IEX_cpd03453[u]tr | Enterobactin [extracellular space] ⇌ Enterobactin [compartment u] | several | - | - | -
5D01_Kbase.sbml_IEX_cpd03453[u]tr | Enterobactin [extracellular space] ⇌ Enterobactin [compartment u] | several | - | - | -
B2R09_Kbase.sbml_IEX_cpd03726[u]tr | Fe enterochlin [extracellular space] ⇌ Fe-enterochlin [compartment u] | several | - | - | -
5D01_Kbase.sbml_IEX_cpd03726[u]tr | Fe enterochlin [extracellular space] ⇌ Fe-enterochlin [compartment u] | several | - | - | -
B2R09_Kbase.sbml_IEX_cpd00218[u]tr | Niacin [extracellular space] ⇌ Niacin [compartment u] | several | - | - | -
5D01_Kbase.sbml_IEX_cpd00218[u]tr | Niacin [extracellular space] ⇌ Niacin [compartment u] | several | - | - | -
B2R09_Kbase.sbml_IEX_cpd00017[u]tr | S Adenosyl L methionine [extracellular space] ⇌ S-Adenosyl-L-methionine [compartment u] | several | - | - | -
5D01_Kbase.sbml_IEX_cpd00017[u]tr | S Adenosyl L methionine [extracellular space] ⇌ S-Adenosyl-L-methionine [compartment u] | several | - | - | -
B2R09_Kbase.sbml_IEX_cpd00393[u]tr | Folate [extracellular space] ⇌ Folate [compartment u] | several | - | - | -
5D01_Kbase.sbml_IEX_cpd00393[u]tr | Folate [extracellular space] ⇌ Folate [compartment u] | several | - | - | -
B2R09_Kbase.sbml_IEX_cpd00220[u]tr | Riboflavin [extracellular space] ⇌ Riboflavin [compartment u] | several | - | - | -
5D01_Kbase.sbml_IEX_cpd00220[u]tr | Riboflavin [extracellular space] ⇌ Riboflavin [compartment u] | several | - | - | -
B2R09_Kbase.sbml_IEX_cpd00060[u]tr | L Methionine [extracellular space] ⇌ L-Methionine [compartment u] | several | - | - | -
5D01_Kbase.sbml_IEX_cpd00060[u]tr | L Methionine [extracellular space] ⇌ L-Methionine [compartment u] | several | - | - | -
B2R09_Kbase.sbml_IEX_cpd00161[u]tr | L Threonine [extracellular space] ⇌ L-Threonine [compartment u] | several | - | - | -
5D01_Kbase.sbml_IEX_cpd00161[u]tr | L Threonine [extracellular space] ⇌ L-Threonine [compartment u] | several | - | - | -
B2R09_Kbase.sbml_IEX_cpd00054[u]tr | L Serine [extracellular space] ⇌ L-Serine [compartment u] | several | - | - | -
5D01_Kbase.sbml_IEX_cpd00054[u]tr | L Serine [extracellular space] ⇌ L-Serine [compartment u] | several | - | - | -
B2R09_Kbase.sbml_IEX_cpd00635[u]tr | Cbl [extracellular space] ⇌ Cbl [compartment u] | several | - | - | -
5D01_Kbase.sbml_IEX_cpd00635[u]tr | Cbl [extracellular space] ⇌ Cbl [compartment u] | several | - | - | -
B2R09_Kbase.sbml_IEX_cpd00644[u]tr | PAN [extracellular space] ⇌ PAN [compartment u] | several | - | - | -
5D01_Kbase.sbml_IEX_cpd00644[u]tr | PAN [extracellular space] ⇌ PAN [compartment u] | several | - | - | -
B2R09_Kbase.sbml_IEX_cpd00084[u]tr | L Cysteine [extracellular space] ⇌ L-Cysteine [compartment u] | several | - | - | -
5D01_Kbase.sbml_IEX_cpd00084[u]tr | L Cysteine [extracellular space] ⇌ L-Cysteine [compartment u] | several | - | - | -
B2R09_Kbase.sbml_IEX_cpd00065[u]tr | L Tryptophan [extracellular space] ⇌ L-Tryptophan [compartment u] | several | - | - | -
5D01_Kbase.sbml_IEX_cpd00065[u]tr | L Tryptophan [extracellular space] ⇌ L-Tryptophan [compartment u] | several | - | - | -
B2R09_Kbase.sbml_IEX_cpd00215[u]tr | Pyridoxal [extracellular space] ⇌ Pyridoxal [compartment u] | several | - | - | -
5D01_Kbase.sbml_IEX_cpd00215[u]tr | Pyridoxal [extracellular space] ⇌ Pyridoxal [compartment u] | several | - | - | -
B2R09_Kbase.sbml_IEX_cpd00069[u]tr | L Tyrosine [extracellular space] ⇌ L-Tyrosine [compartment u] | several | - | - | -
5D01_Kbase.sbml_IEX_cpd00069[u]tr | L Tyrosine [extracellular space] ⇌ L-Tyrosine [compartment u] | several | - | - | -
B2R09_Kbase.sbml_IEX_cpd00066[u]tr | L Phenylalanine [extracellular space] ⇌ L-Phenylalanine [compartment u] | several | - | - | -
5D01_Kbase.sbml_IEX_cpd00066[u]tr | L Phenylalanine [extracellular space] ⇌ L-Phenylalanine [compartment u] | several | - | - | -
B2R09_Kbase.sbml_IEX_cpd00027[u]tr | D Glucose [extracellular space] ⇌ D-Glucose [compartment u] | several | - | - | -
5D01_Kbase.sbml_IEX_cpd00027[u]tr | D Glucose [extracellular space] ⇌ D-Glucose [compartment u] | several | - | - | -
B2R09_Kbase.sbml_IEX_cpd00030[u]tr | Mn2 plus [extracellular space] ⇌ Mn2+ [compartment u] | several | - | - | -
5D01_Kbase.sbml_IEX_cpd00030[u]tr | Mn2 plus [extracellular space] ⇌ Mn2+ [compartment u] | several | - | - | -
B2R09_Kbase.sbml_IEX_cpd00063[u]tr | Ca2 plus [extracellular space] ⇌ Ca2+ [compartment u] | several | - | - | -
5D01_Kbase.sbml_IEX_cpd00063[u]tr | Ca2 plus [extracellular space] ⇌ Ca2+ [compartment u] | several | - | - | -
B2R09_Kbase.sbml_IEX_cpd15311[u]tr | 1 2 Diacyl sn glycerol dioctadecanoyl [extracellular space] ⇌ 1,2-Diacyl-sn-glycerol dioctadecanoyl [compartment u] | several | - | - | -
5D01_Kbase.sbml_IEX_cpd15311[u]tr | 1 2 Diacyl sn glycerol dioctadecanoyl [extracellular space] ⇌ 1,2-Diacyl-sn-glycerol dioctadecanoyl [compartment u] | several | - | - | -
B2R09_Kbase.sbml_IEX_cpd00357[u]tr | TTP [extracellular space] ⇌ TTP [compartment u] | several | - | - | -
B2R09_Kbase.sbml_IEX_cpd00099[u]tr | Cl [extracellular space] ⇌ Cl- [compartment u] | several | - | - | -
5D01_Kbase.sbml_IEX_cpd00099[u]tr | Cl [extracellular space] ⇌ Cl- [compartment u] | several | - | - | -
5D01_Kbase.sbml_IEX_cpd00067[u]tr | H plus [extracellular space] ⇌ H+ [compartment u] | several | - | - | -
5D01_Kbase.sbml_IEX_cpd00154[u]tr | Xylose [extracellular space] ⇌ Xylose [compartment u] | several | - | - | -
5D01_Kbase.sbml_IEX_cpd00012[u]tr | PPi [extracellular space] ⇌ PPi [compartment u] | several | - | - | -
5D01_Kbase.sbml_IEX_cpd00001[u]tr | H2O [extracellular space] ⇌ H2O [compartment u] | several | - | - | -
5D01_Kbase.sbml_IEX_cpd00971[u]tr | Na plus [extracellular space] ⇌ Na+ [compartment u] | several | - | - | -
5D01_Kbase.sbml_IEX_cpd00073[u]tr | Urea [extracellular space] ⇌ Urea [compartment u] | several | - | - | -
5D01_Kbase.sbml_IEX_cpd00013[u]tr | NH3 [extracellular space] ⇌ NH3 [compartment u] | several | - | - | -
5D01_Kbase.sbml_IEX_cpd00205[u]tr | K plus [extracellular space] ⇌ K+ [compartment u] | several | - | - | -
5D01_Kbase.sbml_IEX_cpd00009[u]tr | Phosphate [extracellular space] ⇌ Phosphate [compartment u] | several | - | - | -
5D01_Kbase.sbml_IEX_cpd00309[u]tr | XAN [extracellular space] ⇌ XAN [compartment u] | several | - | - | -
5D01_Kbase.sbml_IEX_cpd01242[u]tr | Thyminose [extracellular space] ⇌ Thyminose [compartment u] | several | - | - | -
5D01_Kbase.sbml_IEX_cpd00105[u]tr | D Ribose [extracellular space] ⇌ D-Ribose [compartment u] | several | - | - | -
5D01_Kbase.sbml_IEX_cpd00007[u]tr | O2 [extracellular space] ⇌ O2 [compartment u] | several | - | - | -
5D01_Kbase.sbml_IEX_cpd00092[u]tr | Uracil [extracellular space] ⇌ Uracil [compartment u] | several | - | - | -
5D01_Kbase.sbml_IEX_cpd00011[u]tr | CO2 [extracellular space] ⇌ CO2 [compartment u] | several | - | - | -
5D01_Kbase.sbml_IEX_cpd00100[u]tr | Glycerol [extracellular space] ⇌ Glycerol [compartment u] | several | - | - | -